RNA polymerase - Brucella sp. 09RB8471
KEGG pathway brj03020
Organism: Brucella sp. 09RB8471 (Prokaryotes > Bacteria > Alphaproteobacteria > Brucella)
Derived from the reference map by orthology, which does not show that the pathway is active here.
Class: Genetic Information Processing > Transcription

[Genes]
* BKD03_15925: DNA-directed RNA polymerase subunit beta' [K03046; EC 2.7.7.6]
* BKD03_16080: DNA-directed RNA polymerase subunit alpha [K03040; EC 2.7.7.6]
* BKD03_07615: DNA-directed RNA polymerase subunit omega [K03060; EC 2.7.7.6]
